Mada106 (Talon-Jost/SynCom): TCA cycle VIII (Chlamydia)
Organism: an organism or community that the file does not name
17 reactions and 8 genes.

reaction | equation | compartment | EC | gene rule | PMID
rxn00248_c0: (S)-malate:NAD+ oxidoreductase | NAD + L-Malate <-> H+ + NADH + Oxaloacetate | cytosol | 1.1.1.37 | gnl_DSMZ_unitig_0_quiver_consensus_2414239_2415225 | -
rxn00260_c0: L-Aspartate:2-oxoglutarate aminotransferase | 2-Oxoglutarate + L-Aspartate <-> L-Glutamate + Oxaloacetate | cytosol | 2.6.1.1 | gnl_DSMZ_unitig_0_quiver_consensus_525012_523801 | -
rxn00493_c0: L-Phenylalanine:2-oxoglutarate aminotransferase | 2-Oxoglutarate + L-Phenylalanine <-> L-Glutamate + Phenylpyruvate | cytosol | 2.6.1.1, 2.6.1.57, 2.6.1.27 | gnl_DSMZ_unitig_0_quiver_consensus_525012_523801 | -
rxn00527_c0: L-Tyrosine:2-oxoglutarate aminotransferase | 2-Oxoglutarate + L-Tyrosine <-> L-Glutamate + p-hydroxyphenylpyruvate | cytosol | 2.6.1.1 | gnl_DSMZ_unitig_0_quiver_consensus_525012_523801 | -
rxn00647_c0: L-Cysteine:2-oxoglutarate aminotransferase | 2-Oxoglutarate + L-Cysteine <-> L-Glutamate + Mercaptopyruvate | cytosol | 2.6.1.1 | gnl_DSMZ_unitig_0_quiver_consensus_525012_523801 | -
rxn01757_c0: L-Cysteate:2-oxoglutarate aminotransferase | 2-Oxoglutarate + L-Cysteate <-> L-Glutamate + 3-Sulfopyruvate | cytosol | 2.6.1.1 | gnl_DSMZ_unitig_0_quiver_consensus_525012_523801 | -
rxn01906_c0: 3-Sulfino-L-alanine:2-oxoglutarate aminotransferase | 2-Oxoglutarate + 3-Sulfinoalanine <-> L-Glutamate + 3-Sulfinopyruvate | cytosol | 2.6.1.1 | gnl_DSMZ_unitig_0_quiver_consensus_525012_523801 | -
rxn15507_c0: L-erythro-4-Hydroxyglutamate:2-oxoglutarate aminotransferase | 2-Oxoglutarate + (2S,4R)-2-amino-4-hydroxypentanedioate <-> L-Glutamate + (2R)-2-hydroxy-4-oxopentanedioate | cytosol | 2.6.1.1 | gnl_DSMZ_unitig_0_quiver_consensus_525012_523801 | -
rxn00799_c0: (S)-malate hydro-lyase (fumarate-forming) | L-Malate <-> H2O + Fumarate | cytosol | 4.2.1.2 | gnl_DSMZ_unitig_0_quiver_consensus_3036938_3035538 | -
rxn08527_c0: fumarate reductase | Fumarate + Menaquinol 8 -> Succinate + Menaquinone 8 | cytosol | 1.3.5.1 | gnl_DSMZ_unitig_0_quiver_consensus_2559873_2559301 and (gnl_DSMZ_unitig_0_quiver_consensus_2561822_2559876 or gnl_DSMZ_unitig_0_quiver_consensus_2628142_2626586) | -
rxn00285_c0: Succinate:CoA ligase (ADP-forming) | ATP + CoA + Succinate <-> Phosphate + ADP + Succinyl-CoA | cytosol | 6.2.1.5 | gnl_DSMZ_unitig_0_quiver_consensus_2429288_2428407 and gnl_DSMZ_unitig_0_quiver_consensus_2430488_2429346 | -
rxn09272_c0: fumarate reductase complex (i.e. FRD, involved in anaerobic respiration, repressed in aerobic respiration) | Succinate + Ubiquinone-8 -> Fumarate + Ubiquinol-8 | cytosol | 1.3.5.1 | gnl_DSMZ_unitig_0_quiver_consensus_2561822_2559876 or gnl_DSMZ_unitig_0_quiver_consensus_2628142_2626586 | -
rxn08528_c0: fumarate reductase | Fumarate + 2-Demethylmenaquinol 8 -> Succinate + 2-Demethylmenaquinone 8 | cytosol | 1.3.5.1 | gnl_DSMZ_unitig_0_quiver_consensus_2559873_2559301 and (gnl_DSMZ_unitig_0_quiver_consensus_2561822_2559876 or gnl_DSMZ_unitig_0_quiver_consensus_2628142_2626586) | -
rxn09417_c0: Succinic dehydrogenase | Succinate + Ubiquinone-6 -> Fumarate + Ubiquinol-6 | cytosol | 1.3.5.1 | gnl_DSMZ_unitig_0_quiver_consensus_2561822_2559876 or gnl_DSMZ_unitig_0_quiver_consensus_2628142_2626586 | -
rxn13706_c0: succinate dehydrogenase (menaquinol 7:0 proton) | Fumarate [cytosol] + mql7 [extracellular space] <-> Succinate [cytosol] + Menaquinone 7 [extracellular space] | several | 1.3.5.1 | gnl_DSMZ_unitig_0_quiver_consensus_2559873_2559301 and (gnl_DSMZ_unitig_0_quiver_consensus_2561822_2559876 or gnl_DSMZ_unitig_0_quiver_consensus_2628142_2626586) | -
rxn13707_c0: succinate dehydrogenase (methylmenaquinol 7: 0proton) | Fumarate [cytosol] + methymenaquinol 7 [extracellular space] -> Succinate [cytosol] + methylmenaquinone 7 [extracellular space] | several | 1.3.5.1 | gnl_DSMZ_unitig_0_quiver_consensus_2559873_2559301 and (gnl_DSMZ_unitig_0_quiver_consensus_2561822_2559876 or gnl_DSMZ_unitig_0_quiver_consensus_2628142_2626586) | -
rxn01731_c0: Itaconate:CoA ligase (ADP-forming) | H+ + ATP + CoA + Itaconate <-> Phosphate + ADP + Itaconyl-CoA | cytosol | 6.2.1.5 | gnl_DSMZ_unitig_0_quiver_consensus_2429288_2428407 and gnl_DSMZ_unitig_0_quiver_consensus_2430488_2429346 | -

Genes: gnl_DSMZ_unitig_0_quiver_consensus_2414239_2415225, gnl_DSMZ_unitig_0_quiver_consensus_525012_523801, gnl_DSMZ_unitig_0_quiver_consensus_2429288_2428407, gnl_DSMZ_unitig_0_quiver_consensus_2430488_2429346, gnl_DSMZ_unitig_0_quiver_consensus_3036938_3035538, gnl_DSMZ_unitig_0_quiver_consensus_2559873_2559301, gnl_DSMZ_unitig_0_quiver_consensus_2561822_2559876, gnl_DSMZ_unitig_0_quiver_consensus_2628142_2626586